AGORA2 Campylobacter ureolyticus RIGS 9880, a genome-scale metabolic model of Campylobacter ureolyticus RIGS 9880: subsystems with one or two reactions

Aminobenzoate degradation
- 4-nitrophenyl phosphate(2-) + H2O => H+ + phosphate + 4-Hydroxynitrobenzene, p-Nitrophenol in the cytosol. 4-Nitrophenyl phosphate phosphohydrolase (EC 3.1.3.1, 3.1.3.2, 3.1.3.41), encoded by CUREO_RS00515 or CUREO_RS07675.
- Benzamide + H2O => benzoate + Ammonium in the cytosol. Acylamide aminohydrolase (EC 3.5.1.4), encoded by CUREO_RS05660.

Pentose and glucuronate interconversions
- D-ribulose 5-phosphate(2-) <=> D-Arabinose 5-phosphate in the cytosol. arabinose-5-phosphate isomerase (EC 5.3.1.13), encoded by CUREO_RS00250.

Fatty acid oxidation
- acyl carrier protein + Acetyl-CoA <=> Acetyl-ACP + CoA in the cytosol. Acetyl Coenzyme A Acp Transacylase (EC 2.3.1.38), encoded by CUREO_RS00805 and CUREO_RS00820.
- acyl carrier protein + Malonyl-CoA <=> CoA + Malonyl-[acyl-carrier protein] in the cytosol. Malonyl Coenzyme A-Acp Transacylase (EC 2.3.1.85), encoded by CUREO_RS02765.

Glutamate metabolism
- 2-Oxoglutarate + D-alanine <=> D-Glutamate + Pyruvate in the cytosol. D-alanine transaminase (EC 2.6.1.21), encoded by CUREO_RS05345.
- ATP + L-glutamate + Ammonium => ADP + L-glutamine + H+ + phosphate in the cytosol. Glutamine Synthetase (EC 6.3.1.2), encoded by CUREO_RS01850.

Glutathione metabolism
- L-cysteinylglycine + H2O => L-cysteine + Glycine in the cytosol. Alanyl Aminopeptidase (Cys-Gly) (EC 3.4.11.1, 3.4.11.2, 3.4.11.23, 3.4.13.-, 3.4.13.18), encoded by CUREO_RS00645 or CUREO_RS05920 or CUREO_RS01435 or CUREO_RS05770 or CUREO_RS06345.
- L-cysteinylglycine + L-glutamate => Reduced glutathione + H2O in the cytosol. Gamma-glutamyltransferase (EC 2.3.2.2), no gene assigned.

Transport, extracellular
- Benzamide [extracellular space] <=> Benzamide [periplasm]. Benzamide diffusion extracellular to periplasm, no gene assigned.

Fructose and mannose metabolism
- D-Fructose 1-phosphate <=> Dihydroxyacetone phosphate + D-Glyceraldehyde in the cytosol. D-Fructose 1-Phosphate D-Glyceraldehyde-3-Phosphate-Lyase (EC 4.1.2.13), encoded by CUREO_RS05750.
- D-Mannose 1-phosphate <=> D-Mannose 6-phosphate in the cytosol. Phosphomannomutase (EC 5.4.2.8), encoded by CUREO_RS03540.

Nucleotide sugar metabolism
- dTTP + D-Glucose 1-phosphate + H+ => dTDP-glucose(2-) + Diphosphate in the cytosol. Glucose-1-Phosphate Thymidylyltransferase (EC 2.7.7.24), no gene assigned.
- dTDP-glucose(2-) => dTDP-4-dehydro-6-deoxy-alpha-D-glucose(2-) + H2O in the cytosol. DTDPglucose 4, 6-Dehydratase (EC 4.2.1.46), no gene assigned.

Galactose metabolism
- D-Glucose 1-phosphate + H+ + UTP <=> Diphosphate + UDPglucose in the cytosol. UTP-Glucose-1-Phosphate Uridylyltransferase (EC 2.7.7.9), encoded by CUREO_RS05720.
- UDPglucose <=> UDP-D-galactose(2-) in the cytosol. UDPglucose 4-Epimerase (EC 5.1.3.2), encoded by CUREO_RS06880.

tRNA Charging
- L-Glutamyl-tRNA(Glu) + H+ + NADPH => L-Glutamate 1-semialdehyde + NADP+ + tRNA (Glu) in the cytosol. glutamyl-tRNA reductase (EC 1.2.1.70), encoded by CUREO_RS03205.
- ATP + L-glutamate + tRNA (Glu) => AMP + L-Glutamyl-tRNA(Glu) + Diphosphate in the cytosol. Glutamyl-tRNA synthetase (EC 6.1.1.17), encoded by CUREO_RS01150.

Miscellaneous
- CO2 + H2O <=> H+ + Bicarbonate in the cytosol. Carboxylic Acid Dissociation (EC 4.2.1.1), encoded by CUREO_RS07370.

Pyrimidine catabolism
- dUMP + H2O => Deoxyuridine + phosphate in the cytosol. 5-Nucleotidase (dUMP) (EC 3.1.3.5, 3.1.3.89), encoded by CUREO_RS07880.

Oxidative phosphorylation
- H2O + Diphosphate => H+ + 2 phosphate in the cytosol. Inorganic Diphosphatase (EC 3.6.1.1), encoded by CUREO_RS04675.

Others
- NADP+ + Protein dithiol <=> H+ + NADPH + Protein disulfide in the cytosol. NADPH protein-disulfide oxidoreductase, encoded by CUREO_RS02900.

Selenoamino acid metabolism
- ATP + H2O + Selenide => AMP + phosphate + Selenophosphate in the cytosol. Selenophosphate Synthase (EC 2.7.9.3), encoded by CUREO_RS02395.

Sulfur metabolism
- H+ + NADPH + Oxidized thioredoxin <=> NADP+ + Reduced thioredoxin in the cytosol. Thioredoxin reductase (EC 1.8.1.9), encoded by CUREO_RS08240 or CUREO_RS04935.